Protein processing in endoplasmic reticulum - Halobacterium salinarum R1
KEGG pathway hsl04141
Organism: Halobacterium salinarum R1 (Prokaryotes > Archaea > Methanobacteriota > Halobacterium)
Genes are placed on KEGG's reference pathway by orthology. The organism may not use every step.
Class: Genetic Information Processing > Folding, sorting and degradation

[Genes]
  secE (OE_1558R): protein translocase subunit SecE [K07342]
  OE_1008F: homolog to oligosaccharyl transferase [K07151; EC 2.4.99.18]
  cdc48b (OE_3112R): AAA-type ATPase (CDC48 subfamily) [K13525]
  cdc48a (OE_3356F): AAA-type ATPase (CDC48 subfamily) [K13525]
  hsp20A (OE_1156F): Hsp20-type molecular chaperone [K13993]
  hsp20C (OE_3491R): Hsp20-type molecular chaperone [K13993]
  hsp20F (OE_3541R): Hsp20-type molecular chaperone [K13993]
  hsp20E (OE_5083R): Hsp20-type molecular chaperone [K13993]
  tif2a (OE_1818R): translation initiation factor aIF-2 alpha subunit [K03237]
